626929.0 (lanl/friendlyNets): Cysteine and methionine metabolism
Organism: Bacteroides clarus
15 reactions and 18 genes.
The model file names no subsystems; reactions are grouped by the subsystem or pathway that their identifiers have in BiGG, VMH, KEGG or MetaCyc, so a group may be only a fragment of its pathway.

- Acetyl-CoA + L-Serine => CoA + O-Acetyl-L-serine in the cytosol. acetyl-CoA:L-serine O-acetyltransferase (EC 2.3.1.30), encoded by WP_118481675.1 or WP_118045363.1 or WP_181993403.1.
- H2S + O-Acetyl-L-serine => Acetate + L-Cysteine in the cytosol. O3-acetyl-L-serine:hydrogen-sulfide 2-amino-2-carboxyethyltransferase (EC 2.5.1.47, 2.5.1.65), encoded by WP_118046671.1 or cysK.
- 2-Oxoglutarate + L-Cysteine <=> Mercaptopyruvate + L-Glutamate in the cytosol. L-Cysteine:2-oxoglutarate aminotransferase (EC 2.6.1.1, 2.6.1.3), encoded by WP_039950371.1 or WP_118045892.1 or WP_022219349.1.
- L-Cysteine + O-Succinyl-L-homoserine <=> (2R)-2-azaniumyl-4-{[(2R)-2-azaniumyl-2-carboxylatoethyl]sulfanyl}butanoate + Succinate + H+ in the cytosol. O-Succinyl-L-homoserine succinate-lyase (adding cysteine) (EC 2.5.1.48, 4.2.99.9), encoded by WP_118047769.1 or I2F54_RS12080.
- 5-Methylthioadenosine + H2O <=> Adenine + 5-Methylthio-D-ribose in the cytosol. Methylthioadenosine methylthioribohydrolase (EC 3.2.2.16, 3.2.2.9), encoded by (WP_118046684.1 or WP_118045289.1) and (WP_118046684.1 or WP_118045289.1).
- H2O + S-Adenosyl-homocysteine <=> Adenine + S-Ribosylhomocysteine in the cytosol. S-Adenosyl-L-homocysteine homocysteinylribohydrolase (EC 3.2.2.9), encoded by WP_118046684.1 or WP_118045289.1.
- H2S + O-Acetyl-L-homoserine => Acetate + Homocysteine in the cytosol. O-acetyl-L-homoserine:hydrogen sulfide S-(3-amino-3-carboxypropyl)transferase (EC 2.5.1.49, 4.2.99.10), encoded by WP_118047769.1 or I2F54_RS12080.
- Homocysteine + 5-Methyltetrahydrofolate <=> L-Methionine + Tetrahydrofolate in the cytosol. 5-Methyltetrahydrofolate:L-homocysteine S-methyltransferase (EC 2.1.1.13), encoded by WP_118047762.1 or WP_259431385.1.
- L-Methionine + H2O + ATP => Phosphate + PPi + S-Adenosyl-L-methionine + H+ in the cytosol. ATP:L-methionine S-adenosyltransferase (EC 2.5.1.6), encoded by WP_009122046.1.
- H2O + L-Methionine + trdox <=> L-Methionine S-oxide + trdrd in the cytosol. L-methionine:oxidized-thioredoxin S-oxidoreductase (EC 1.8.4.13, 1.8.4.14), encoded by I2F54_RS03590.
- O-Acetyl-L-homoserine + H2S2O3 + trdrd => Acetate + H+ + Sulfite + Homocysteine + trdox in the cytosol. O-acetyl-L-homoserine acetate-lyase (L-homocysteine forming), encoded by WP_118047769.1 or I2F54_RS12080.
- Succinyl-CoA + L-Homoserine => CoA + O-Succinyl-L-homoserine in the cytosol. Succinyl-CoA:L-homoserine O-succinyltransferase (EC 2.3.1.46), encoded by metA.
- O-Succinyl-L-homoserine + H2S => Succinate + Homocysteine in the cytosol. O4-succinyl-L-homoserine:hydrogen sulfide S-(3-amino-3-carboxypropyl)transferase (EC 2.5.1.-, 2.5.1.48), encoded by WP_118047769.1 or I2F54_RS12080.
- 3-Sulfinoalanine + H+ <=> Sulfur dioxide + L-Alanine in the cytosol. 3-Sulfino-L-alanine 4-carboxy-lyase (EC 4.1.1.12), encoded by WP_118046087.1.
- H2O + S-Adenosyl-homocysteine => Homocysteine + Adenosine in the cytosol. S-Adenosyl-L-homocysteine hydrolase (EC 3.3.1.1), no gene assigned.